AGORA2 Escherichia coli KTE207: NAD metabolism
Organism: Escherichia coli KTE207
20 reactions and 30 genes.

- L-aspartate + H2O + O2 → Hydrogen peroxide + Ammonium + Oxaloacetate in the cytosol. L-aspartate oxidase (EC 1.4.3.16), encoded by A15O_RS06935 or WP_001094477.1.
- L-aspartate + Fumarate → H+ + Iminoaspartate + Succinate in the cytosol. L-aspartate oxidase (EC 1.4.3.16), no gene assigned.
- Dihydroxyacetone phosphate + Iminoaspartate → 2 H2O + phosphate + quinolinate(2-) in the cytosol. quinolinate synthase (EC 4.1.99.-), encoded by 1181753.3.1460.peg.
- 2 H+ + 5-Phospho-alpha-D-ribose 1-diphosphate + quinolinate(2-) → CO2 + Nicotinate D-ribonucleotide + Diphosphate in the cytosol. Nicotinate-Nucleotide Diphosphorylase (Carboxylating) (EC 2.4.2.19), encoded by 1181753.3.817.peg.
- ATP + H+ + Nicotinate D-ribonucleotide → Deamino-NAD+ + Diphosphate in the cytosol. Nicotinate-Nucleotide Adenylyltransferase (EC 2.7.7.1, 2.7.7.18), encoded by 1181753.3.1369_4.peg.
- ATP + Deamino-NAD+ + Ammonium → AMP + H+ + NAD+ + Diphosphate in the cytosol. NAD synthase (nh3) (EC 6.3.1.5, 6.3.5.1), encoded by 1181753.3.2531.peg.
- ATP + Deamino-NAD+ + L-glutamine + H2O → AMP + L-glutamate + H+ + NAD+ + Diphosphate in the cytosol. NAD Synthase (Glutamine-Hydrolysing) (EC 6.3.5.1), encoded by WP_000970090.1.
- 5,6-Dimethylbenzimidazole + Nicotinate D-ribonucleotide → N1-(5-Phospho-alpha-D-ribosyl)-5,6-dimethylbenzimidazole + H+ + Nicotinate in the cytosol. Nicotinate-nucleotide dimethylbenzimidazole phosphoribosyltransferase (EC 2.4.2.21), encoded by A15O_RS09615 or WP_001166163.1.
- H+ + Nicotinate + 5-Phospho-alpha-D-ribose 1-diphosphate → Nicotinate D-ribonucleotide + Diphosphate in the cytosol. NAPRTase (EC 2.4.2.11), encoded by A15O_RS15010 or WP_001298298.1.
- H2O + Nicotinate D-ribonucleotide → Nicotinate D-ribonucleoside + phosphate in the cytosol. Nicotinate D-Ribonucleotide Phosphohydrolase (EC 3.1.3.-, 3.1.3.5), encoded by A15O_RS22645 or A15O_RS22660 or A15O_RS22655 or A15O_RS17230.
- H+ + Nicotinate + alpha-D-Ribose 1-phosphate ⇌ Nicotinate D-ribonucleoside + phosphate in the cytosol. nucleotide phosphatase (EC 2.4.2.1), encoded by A15O_RS19910 or (WP_000283878.1 or WP_000224879.1).
- L-aspartate + O2 → Hydrogen peroxide + H+ + Iminoaspartate in the cytosol. L-aspartate oxidase (EC 1.4.3.16), encoded by 1181753.3.3399.peg.
- ATP + NAD+ → ADP + H+ + NADP+ in the cytosol. NAD Kinase (EC 2.7.1.23), encoded by A15O_RS06730.
- dTTP + NAD+ → dTDP + H+ + NADP+ in the cytosol. NAD kinase (dTTP) (EC 2.7.1.23), encoded by A15O_RS06730.
- H2O + NADP+ → NAD+ + phosphate in the cytosol. NADP phosphatase (EC 3.1.3.-, 3.1.3.1, 3.1.3.2), encoded by WP_001350296.1.
- ATP + H+ + NMN → NAD+ + Diphosphate in the cytosol. nicotinamide-nucleotide adenylyltransferase (EC 2.7.7.1, 2.7.7.18), encoded by A15O_RS19880 or A15O_RS16615.
- ADP + H+ + NMN → ATP + N-Ribosylnicotinamide in the cytosol. NMN phosphatase (EC 3.1.3.2), encoded by A15O_RS19880 or A15O_RS19705.
- phosphate + N-Ribosylnicotinamide ⇌ H+ + Nicotinamide + alpha-D-Ribose 1-phosphate in the cytosol. Purine-Nucleoside Phosphorylase (EC 2.4.2.-, 2.4.2.1), encoded by A15O_RS19910 or (WP_000283878.1 or WP_000224879.1).
- H2O + Nicotinamide → Nicotinate + Ammonium in the cytosol. nicotinamidase (EC 3.5.1.19), encoded by A15O_RS10935.
- NAD+ + NADPH ⇌ NADH + NADP+ in the cytosol. NAD(P) transhydrogenase (B-specific) (EC 1.6.1.1), encoded by (A15O_RS22530 or WP_001120806.1) or A15O_RS11750 or (A15O_RS11755 or WP_000014036.1).

Genes: A15O_RS06935, WP_001094477.1, 1181753.3.3399.peg, A15O_RS06730, WP_001350296.1, 1181753.3.2531.peg, WP_000970090.1, A15O_RS15010, WP_001298298.1, A15O_RS19880, A15O_RS16615, A15O_RS19705, A15O_RS10935, 1181753.3.1369_4.peg, A15O_RS09615, WP_001166163.1, 1181753.3.817.peg, A15O_RS19910, WP_000283878.1, WP_000224879.1, A15O_RS22645, A15O_RS22660, A15O_RS22655, A15O_RS17230, 1181753.3.1460.peg, A15O_RS22530, WP_001120806.1, A15O_RS11750, A15O_RS11755, WP_000014036.1